Pathway: Carbon metabolism - Rhizorhabdus wittichii DC-6
KEGG pathway sphd01200
Organism: Rhizorhabdus wittichii DC-6 (Prokaryotes > Bacteria > Alphaproteobacteria > Rhizorhabdus)
The steps and any description are KEGG's general ones. This genome's genes are matched to them by orthology.
Class: Pathway map

Carbon metabolism is the most basic aspect of life. This map presents an overall view of central carbon metabolism, where the number of carbons is shown for each compound denoted by a circle, excluding a cofactor (CoA, CoM, THF, or THMPT) that is replaced by an asterisk. The map contains carbon utilization pathways of glycolysis (map00010), pentose phosphate pathway (map00030), and citrate cycle (map00020), and six known carbon fixation pathways (map00710 and map00720) as well as some pathways of methane metabolism (map00680). The six carbon fixation pathways are: (1) reductive pentose phosphate cycle (Calvin cycle) in plants and cyanobacteria that perform oxygenic photosynthesis, (2) reductive citrate cycle in photosynthetic green sulfur bacteria and some chemolithoautotrophs, (3) 3-hydroxypropionate bi-cycle in photosynthetic green nonsulfur bacteria, two variants of 4-hydroxybutyrate pathways in Crenarchaeota called (4) hydroxypropionate-hydroxybutyrate cycle and (5) dicarboxylate-hydroxybutyrate cycle, and (6) reductive acetyl-CoA pathway in methanogenic bacteria.

Glycolysis (Embden-Meyerhof pathway), glucose => pyruvate (module M00001, complete in this genome)
1) alpha-D-Glucose => alpha-D-Glucose 6-phosphate. ATP + alpha-D-Glucose <=> ADP + alpha-D-Glucose 6-phosphate (R01786, EC 2.7.1.2). Catalysed by glucokinase: HY78_17460.
2) alpha-D-Glucose 6-phosphate <=> D-Fructose 6-phosphate (R13199, EC 5.3.1.9). Catalysed by glucose-6-phosphate isomerase: HY78_11895.
3) D-Fructose 6-phosphate => D-Fructose 1,6-bisphosphate. ATP + D-Fructose 6-phosphate <=> ADP + D-Fructose 1,6-bisphosphate (R00756, EC 2.7.1.11). Catalysed by 6-phosphofructokinase 2: HY78_24725; ATP-dependent phosphofructokinase / diphosphate-dependent phosphofructokinase: HY78_10415.
4) D-Fructose 1,6-bisphosphate <=> Glycerone phosphate + D-Glyceraldehyde 3-phosphate (R01068, EC 4.1.2.13). Catalysed by fructose-bisphosphate aldolase, class I: HY78_12475.
5) Glycerone phosphate <=> D-Glyceraldehyde 3-phosphate. D-Glyceraldehyde 3-phosphate <=> Glycerone phosphate (R01015, EC 5.3.1.1). Catalysed by triosephosphate isomerase (TIM): HY78_13765.
6) D-Glyceraldehyde 3-phosphate <=> 3-Phospho-D-glyceroyl phosphate. D-Glyceraldehyde 3-phosphate + Orthophosphate + NAD+ <=> 3-Phospho-D-glyceroyl phosphate + NADH + H+ (R01061, EC 1.2.1.12). Catalysed by glyceraldehyde 3-phosphate dehydrogenase (phosphorylating): HY78_12495, HY78_29905.
7) 3-Phospho-D-glyceroyl phosphate <=> 3-Phospho-D-glycerate. ATP + 3-Phospho-D-glycerate <=> ADP + 3-Phospho-D-glyceroyl phosphate (R01512, EC 2.7.2.3). Catalysed by phosphoglycerate kinase: HY78_12485.
8) 3-Phospho-D-glycerate <=> 2-Phospho-D-glycerate. 2-Phospho-D-glycerate <=> 3-Phospho-D-glycerate (R01518, EC 5.4.2.11). Catalysed by 2,3-bisphosphoglycerate-dependent phosphoglycerate mutase: gpmA (HY78_09900); 2,3-bisphosphoglycerate-dependent phosphoglycerate mutase: HY78_29550.
9) 2-Phospho-D-glycerate <=> Phosphoenolpyruvate. 2-Phospho-D-glycerate <=> Phosphoenolpyruvate + H2O (R00658, EC 4.2.1.11). Catalysed by enolase 1/2/3: HY78_25855.
10) Phosphoenolpyruvate => Pyruvate. ATP + Pyruvate <=> ADP + Phosphoenolpyruvate (R00200, EC 2.7.1.40). Catalysed by pyruvate kinase: HY78_09965.

Citrate cycle (TCA cycle, Krebs cycle) (module M00009, complete in this genome)
1) Acetyl-CoA + Oxaloacetate <=> Citrate. Citrate + CoA <=> Acetyl-CoA + H2O + Oxaloacetate (R00351, EC 2.3.3.1, 2.3.3.5). Catalysed by citrate synthase: HY78_09495, HY78_30045; 2-methylcitrate synthase: HY78_00735.
2) Citrate => Isocitrate. Citrate <=> cis-Aconitate + H2O (R01325, EC 4.2.1.3). Catalysed by aconitate hydratase: HY78_11855; aconitate hydratase 2 / 2-methylisocitrate dehydratase: HY78_11850. Then: Isocitrate <=> cis-Aconitate + H2O (R01900, EC 4.2.1.3). Catalysed by aconitate hydratase: HY78_11855; aconitate hydratase 2 / 2-methylisocitrate dehydratase: HY78_11850. Alternatively: Citrate <=> Isocitrate (R01324, EC 4.2.1.3). Catalysed by aconitate hydratase: HY78_11855; aconitate hydratase 2 / 2-methylisocitrate dehydratase: HY78_11850.
3) Isocitrate => 2-Oxoglutarate. Isocitrate + NADP+ <=> Oxalosuccinate + NADPH + H+ (R01899, EC 1.1.1.42). Catalysed by isocitrate dehydrogenase: HY78_25800. Then: Oxalosuccinate <=> 2-Oxoglutarate + CO2 (R00268, EC 1.1.1.42). Catalysed by isocitrate dehydrogenase: HY78_25800. Alternatively: Isocitrate + NADP+ <=> 2-Oxoglutarate + CO2 + NADPH + H+ (R00267, EC 1.1.1.42). Catalysed by isocitrate dehydrogenase: HY78_25800.
4) 2-Oxoglutarate + Enzyme N6-(lipoyl)lysine => [Dihydrolipoyllysine-residue succinyltransferase] S-succinyldihydrolipoyllysine. 2-Oxoglutarate + Thiamin diphosphate <=> 3-Carboxy-1-hydroxypropyl-ThPP + CO2 (R00621, EC 1.2.4.2). Catalysed by 2-oxoglutarate dehydrogenase E1 component: HY78_20080. Then: 3-Carboxy-1-hydroxypropyl-ThPP + Enzyme N6-(lipoyl)lysine <=> [Dihydrolipoyllysine-residue succinyltransferase] S-succinyldihydrolipoyllysine + Thiamin diphosphate (R03316, EC 1.2.4.2). Catalysed by 2-oxoglutarate dehydrogenase E1 component: HY78_20080. Alternatively: 2-Oxoglutarate + Enzyme N6-(lipoyl)lysine <=> [Dihydrolipoyllysine-residue succinyltransferase] S-succinyldihydrolipoyllysine + CO2 (R01700, EC 1.2.4.2). Catalysed by 2-oxoglutarate dehydrogenase E1 component: HY78_20080.
5) [Dihydrolipoyllysine-residue succinyltransferase] S-succinyldihydrolipoyllysine => Succinyl-CoA + Enzyme N6-(dihydrolipoyl)lysine. Succinyl-CoA + Enzyme N6-(dihydrolipoyl)lysine <=> CoA + [Dihydrolipoyllysine-residue succinyltransferase] S-succinyldihydrolipoyllysine (R02570, EC 2.3.1.61). Catalysed by 2-oxoglutarate dehydrogenase E2 component (dihydrolipoamide succinyltransferase): HY78_20085, HY78_22890.
6) Enzyme N6-(dihydrolipoyl)lysine => Enzyme N6-(lipoyl)lysine. Enzyme N6-(dihydrolipoyl)lysine + NAD+ <=> Enzyme N6-(lipoyl)lysine + NADH + H+ (R07618, EC 1.8.1.4). Catalysed by dihydrolipoyl dehydrogenase: HY78_19745, HY78_20090, HY78_22800.
  Alternative to steps 4-5: 2-Oxoglutarate <=> Succinyl-CoA. 2 Reduced ferredoxin + Succinyl-CoA + CO2 + 2 H+ <=> 2 Oxidized ferredoxin + 2-Oxoglutarate + CoA (R01197, EC 1.2.7.11, 1.2.7.3). Catalysed by 2-oxoglutarate/2-oxoacid ferredoxin oxidoreductase subunit alpha: HY78_09375; 2-oxoglutarate/2-oxoacid ferredoxin oxidoreductase subunit beta: HY78_09370.
7) Succinyl-CoA <=> Succinate. ATP + Succinate + CoA <=> ADP + Orthophosphate + Succinyl-CoA (R00405, EC 6.2.1.5). Catalysed by succinyl-CoA synthetase alpha subunit: HY78_20075; succinyl-CoA synthetase beta subunit: HY78_09570.
8) Succinate <=> Fumarate. Quinone + Succinate <=> Hydroquinone + Fumarate (R02164, EC 1.3.5.1). Catalysed by succinate dehydrogenase flavoprotein subunit: HY78_20020; succinate dehydrogenase iron-sulfur subunit: HY78_20050; succinate dehydrogenase cytochrome b subunit: HY78_20010; succinate dehydrogenase membrane anchor subunit: HY78_20015.
9) Fumarate <=> (S)-Malate. (S)-Malate <=> Fumarate + H2O (R01082, EC 4.2.1.2). Catalysed by fumarate hydratase, class I: HY78_01775; fumarate hydratase, class II: HY78_11935.
10) (S)-Malate <=> Oxaloacetate. (S)-Malate + NAD+ <=> Oxaloacetate + NADH + H+ (R00342, EC 1.1.1.37). Catalysed by malate dehydrogenase: HY78_20070.

Methylcitrate cycle (module M00982, complete in this genome)
1) Oxaloacetate + Propanoyl-CoA <=> 2-Methylcitrate. 2-Methylcitrate + CoA <=> Propanoyl-CoA + Oxaloacetate + H2O (R00931, EC 2.3.3.5). Catalysed by 2-methylcitrate synthase: HY78_00735.
2) 2-Methylcitrate => 2-Methyl-trans-aconitate. 2-Methylcitrate <=> 2-Methyl-trans-aconitate + H2O (R11263, EC 4.2.1.117). Catalysed by 2-methylcitrate dehydratase (2-methyl-trans-aconitate forming): HY78_00750.
3) 2-Methyl-trans-aconitate <=> (Z)-But-2-ene-1,2,3-tricarboxylate (R11264, EC 5.3.3.-). Catalysed by 2-methylaconitate isomerase: HY78_00745.
4) (Z)-But-2-ene-1,2,3-tricarboxylate <=> (2S,3R)-3-Hydroxybutane-1,2,3-tricarboxylate. (2S,3R)-3-Hydroxybutane-1,2,3-tricarboxylate <=> (Z)-But-2-ene-1,2,3-tricarboxylate + H2O (R04425, EC 4.2.1.99). Catalysed by aconitate hydratase 2 / 2-methylisocitrate dehydratase: HY78_11850; aconitate hydratase A / 2-methylisocitrate dehydratase: HY78_11855.
5) (2S,3R)-3-Hydroxybutane-1,2,3-tricarboxylate <=> Succinate. (2S,3R)-3-Hydroxybutane-1,2,3-tricarboxylate <=> Pyruvate + Succinate (R00409, EC 4.1.3.30). Catalysed by isocitrate/methylisocitrate lyase: HY78_10860; methylisocitrate lyase: HY78_00730.
6) Succinate <=> Fumarate. Reaction R02164 (HY78_20020, HY78_20050, HY78_20010, HY78_20015), as in step 8 of module M00009.
7) Fumarate <=> (S)-Malate. Reaction R01082 (HY78_01775, HY78_11935), as in step 9 of module M00009.
8) (S)-Malate <=> Oxaloacetate. Reaction R00342 (HY78_20070), as in step 10 of module M00009.

Pentose phosphate pathway, non-oxidative phase, fructose-6P => ribose-5P (module M00007, complete in this genome)
1) D-Fructose 6-phosphate + D-Glyceraldehyde 3-phosphate <=> D-Erythrose 4-phosphate + D-Xylulose 5-phosphate (R01067, EC 2.2.1.1). Catalysed by transketolase: HY78_12500.
2) D-Erythrose 4-phosphate + D-Fructose 6-phosphate <=> Sedoheptulose 7-phosphate + D-Glyceraldehyde 3-phosphate. Sedoheptulose 7-phosphate + D-Glyceraldehyde 3-phosphate <=> D-Erythrose 4-phosphate + D-Fructose 6-phosphate (R08575, EC 2.2.1.2). Catalysed by transaldolase: HY78_27065.
3) Sedoheptulose 7-phosphate + D-Glyceraldehyde 3-phosphate <=> D-Ribose 5-phosphate + D-Xylulose 5-phosphate (R01641, EC 2.2.1.1). Catalysed by transketolase: HY78_12500.
4) D-Xylulose 5-phosphate <=> D-Ribulose 5-phosphate. D-Ribulose 5-phosphate <=> D-Xylulose 5-phosphate (R01529, EC 5.1.3.1). Catalysed by ribulose-phosphate 3-epimerase: HY78_15885.
5) D-Ribulose 5-phosphate <=> D-Ribose 5-phosphate. D-Ribose 5-phosphate <=> D-Ribulose 5-phosphate (R01056, EC 5.3.1.6). Catalysed by ribose 5-phosphate isomerase B: HY78_20925.

Glyoxylate cycle (module M00012, complete in this genome)
1) Acetyl-CoA + Oxaloacetate <=> Citrate. Reaction R00351 (HY78_09495, HY78_30045, HY78_00735), as in step 1 of module M00009.
2) Citrate => cis-Aconitate. Reaction R01325 (HY78_11855, HY78_11850), as in step 2 of module M00009.
3) cis-Aconitate => Isocitrate. Reaction R01900 (HY78_11855, HY78_11850), as in step 2 of module M00009.
4) Isocitrate => Glyoxylate. Isocitrate <=> Succinate + Glyoxylate (R00479, EC 4.1.3.1). Catalysed by isocitrate/methylisocitrate lyase: HY78_10860.
5) Acetyl-CoA + Glyoxylate <=> (S)-Malate. (S)-Malate + CoA <=> Acetyl-CoA + H2O + Glyoxylate (R00472, EC 2.3.3.9). Catalysed by malate synthase: HY78_05045.
6) (S)-Malate <=> Oxaloacetate. Reaction R00342 (HY78_20070), as in step 10 of module M00009.

Entner-Doudoroff pathway, glucose-6P => glyceraldehyde-3P + pyruvate (module M00008, complete in this genome)
1) beta-D-Glucose 6-phosphate => D-Glucono-1,5-lactone 6-phosphate. beta-D-Glucose 6-phosphate + NADP+ <=> D-Glucono-1,5-lactone 6-phosphate + NADPH + H+ (R02736, EC 1.1.1.363, 1.1.1.49). Catalysed by glucose-6-phosphate 1-dehydrogenase: HY78_11055, HY78_17470.
2) D-Glucono-1,5-lactone 6-phosphate => 6-Phospho-D-gluconate. D-Glucono-1,5-lactone 6-phosphate + H2O <=> 6-Phospho-D-gluconate (R02035, EC 3.1.1.31). Catalysed by 6-phosphogluconolactonase: HY78_11050.
3) 6-Phospho-D-gluconate => 2-Dehydro-3-deoxy-6-phospho-D-gluconate. 6-Phospho-D-gluconate <=> 2-Dehydro-3-deoxy-6-phospho-D-gluconate + H2O (R02036, EC 4.2.1.12). Catalysed by phosphogluconate dehydratase: HY78_17465.
4) 2-Dehydro-3-deoxy-6-phospho-D-gluconate <=> D-Glyceraldehyde 3-phosphate + Pyruvate (R05605, EC 4.1.2.14). Catalysed by 2-dehydro-3-deoxyphosphogluconate aldolase / (4S)-4-hydroxy-2-oxoglutarate aldolase: HY78_16155, HY78_17455.

Glycine cleavage system (module M00621, complete in this genome)
1) Glycine + Lipoylprotein <=> [Protein]-S8-aminomethyldihydrolipoyllysine + CO2 (R03425, EC 1.4.4.2). Catalysed by glycine cleavage system P protein (glycine dehydrogenase) subunit 1: HY78_12035; glycine cleavage system P protein (glycine dehydrogenase) subunit 2: HY78_12030.
2) [Protein]-S8-aminomethyldihydrolipoyllysine + Tetrahydrofolate <=> Dihydrolipoylprotein + 5,10-Methylenetetrahydrofolate + Ammonia (R04125, EC 2.1.2.10). Catalysed by glycine cleavage system T protein (aminomethyltransferase): HY78_12045.
3) Dihydrolipoylprotein => Lipoylprotein. Dihydrolipoylprotein + NAD+ <=> Lipoylprotein + NADH + H+ (R03815, EC 1.8.1.4). Catalysed by dihydrolipoyl dehydrogenase: HY78_19745, HY78_20090, HY78_22800.
4) From the substrate of step 2: Glycine + Tetrahydrofolate => Ammonia + 5,10-Methylenetetrahydrofolate. Glycine + Tetrahydrofolate + NAD+ <=> 5,10-Methylenetetrahydrofolate + Ammonia + CO2 + NADH + H+ (R01221, EC 1.4.1.27). Catalysed by glycine cleavage system P protein (glycine dehydrogenase) subunit 1: HY78_12035; glycine cleavage system P protein (glycine dehydrogenase) subunit 2: HY78_12030; dihydrolipoyl dehydrogenase: HY78_19745, HY78_20090, HY78_22800; glycine cleavage system T protein (aminomethyltransferase): HY78_12045; glycine cleavage system H protein: HY78_12040.

Serine biosynthesis, glycerate-3P => serine (module M00020, complete in this genome)
1) 3-Phospho-D-glycerate => 3-Phosphonooxypyruvate. 3-Phospho-D-glycerate + NAD+ <=> 3-Phosphonooxypyruvate + NADH + H+ (R01513, EC 1.1.1.95). Catalysed by D-3-phosphoglycerate dehydrogenase / 2-oxoglutarate reductase: HY78_01710.
2) 3-Phosphonooxypyruvate => O-Phospho-L-serine. O-Phospho-L-serine + 2-Oxoglutarate <=> 3-Phosphonooxypyruvate + L-Glutamate (R04173, EC 2.6.1.52). Catalysed by phosphoserine aminotransferase: HY78_01705.
3) O-Phospho-L-serine => L-Serine. O-Phospho-L-serine + H2O <=> L-Serine + Orthophosphate (R00582, EC 3.1.3.3). Catalysed by phosphoserine phosphatase: HY78_23630.

Propanoyl-CoA metabolism, propanoyl-CoA => succinyl-CoA (module M00741, complete in this genome)
1) Propanoyl-CoA => (S)-Methylmalonyl-CoA. ATP + Propanoyl-CoA + HCO3- <=> ADP + Orthophosphate + (S)-Methylmalonyl-CoA (R01859, EC 6.4.1.3). Catalysed by propionyl-CoA carboxylase alpha subunit: HY78_11045; propionyl-CoA carboxylase beta subunit: HY78_11020.
2) (S)-Methylmalonyl-CoA => (R)-Methylmalonyl-CoA. (R)-Methylmalonyl-CoA <=> (S)-Methylmalonyl-CoA (R02765, EC 5.1.99.1). Catalysed by methylmalonyl-CoA/ethylmalonyl-CoA epimerase: HY78_11030, HY78_26585.
3) (R)-Methylmalonyl-CoA <=> Succinyl-CoA (R00833, EC 5.4.99.2). Catalysed by methylmalonyl-CoA mutase: HY78_11035.

Cysteine biosynthesis, serine => cysteine (module M00021, complete in this genome)
1) L-Serine => O-Acetyl-L-serine. L-Serine + Acetyl-CoA <=> O-Acetyl-L-serine + CoA (R00586, EC 2.3.1.30). Catalysed by serine O-acetyltransferase: HY78_03035, HY78_06345.
2) O-Acetyl-L-serine + Hydrogen sulfide => L-Cysteine. O-Acetyl-L-serine + Hydrogen sulfide <=> L-Cysteine + Acetate (R00897, EC 2.5.1.47). Catalysed by cysteine synthase: HY78_04435, HY78_20525.

Phosphate acetyltransferase-acetate kinase pathway, acetyl-CoA => acetate (module M00579, complete in this genome)
1) Acetyl-CoA <=> Acetyl phosphate. Acetyl-CoA + Orthophosphate <=> CoA + Acetyl phosphate (R00230, EC 2.3.1.8). Catalysed by phosphate acetyltransferase: HY78_29255.
2) Acetyl phosphate <=> Acetate. ATP + Acetate <=> ADP + Acetyl phosphate (R00315, EC 2.7.2.1). Catalysed by acetate kinase: HY78_29250.

CAM (Crassulacean acid metabolism), light (module M00169, complete in this genome)
1) (S)-Malate <=> Pyruvate + CO2. (S)-Malate + NADP+ <=> Pyruvate + CO2 + NADPH + H+ (R00216, EC 1.1.1.40). Catalysed by malate dehydrogenase (oxaloacetate-decarboxylating)(NADP+): HY78_11705, HY78_16050, HY78_29900.
2) Pyruvate => Phosphoenolpyruvate. ATP + Pyruvate + Orthophosphate <=> AMP + Phosphoenolpyruvate + Diphosphate (R00206, EC 2.7.9.1). Catalysed by pyruvate, orthophosphate dikinase: HY78_00130, HY78_18120.

Reductive pentose phosphate cycle (Calvin cycle) (module M00165, partly present)
1) CO2 + D-Ribulose 1,5-bisphosphate => 3-Phospho-D-glycerate. Reaction R00024. No gene is listed for this step.
2) 3-Phospho-D-glycerate <=> 3-Phospho-D-glyceroyl phosphate. Reaction R01512 (HY78_12485), as in step 7 of module M00001.
3) 3-Phospho-D-glyceroyl phosphate <=> D-Glyceraldehyde 3-phosphate. Reaction R01061 (HY78_12495, HY78_29905), as in step 6 of module M00001.
4) D-Glyceraldehyde 3-phosphate <=> Glycerone phosphate. Reaction R01015 (HY78_13765), as in step 5 of module M00001.
5) D-Glyceraldehyde 3-phosphate + Glycerone phosphate <=> D-Fructose 1,6-bisphosphate. Reaction R01068 (HY78_12475), as in step 4 of module M00001.
6) D-Fructose 1,6-bisphosphate => D-Fructose 6-phosphate. D-Fructose 1,6-bisphosphate + H2O <=> D-Fructose 6-phosphate + Orthophosphate (R00762, EC 3.1.3.11). Catalysed by fructose-1,6-bisphosphatase II / sedoheptulose-1,7-bisphosphatase: HY78_01460.
7) D-Fructose 6-phosphate + D-Glyceraldehyde 3-phosphate <=> D-Erythrose 4-phosphate + D-Xylulose 5-phosphate. Reaction R01067 (HY78_12500), as in step 1 of module M00007.
8) D-Erythrose 4-phosphate + Glycerone phosphate => Sedoheptulose 1,7-bisphosphate. Sedoheptulose 1,7-bisphosphate <=> Glycerone phosphate + D-Erythrose 4-phosphate (R01829, EC 4.1.2.13). Catalysed by fructose-bisphosphate aldolase, class I: HY78_12475.
9) From the product of step 7: D-Erythrose 4-phosphate + D-Fructose 6-phosphate <=> Sedoheptulose 7-phosphate + D-Glyceraldehyde 3-phosphate. Reaction R08575 (HY78_27065), as in step 2 of module M00007.
10) From the product of step 8: Sedoheptulose 1,7-bisphosphate => Sedoheptulose 7-phosphate. Sedoheptulose 1,7-bisphosphate + H2O <=> Sedoheptulose 7-phosphate + Orthophosphate (R01845, EC 3.1.3.11, 3.1.3.37). Catalysed by fructose-1,6-bisphosphatase II / sedoheptulose-1,7-bisphosphatase: HY78_01460.
11) Sedoheptulose 7-phosphate + D-Glyceraldehyde 3-phosphate <=> D-Ribose 5-phosphate + D-Xylulose 5-phosphate. Reaction R01641 (HY78_12500), as in step 3 of module M00007.
12) D-Ribose 5-phosphate <=> D-Ribulose 5-phosphate. Reaction R01056 (HY78_20925), as in step 5 of module M00007.
13) From the product of step 11: D-Xylulose 5-phosphate <=> D-Ribulose 5-phosphate. Reaction R01529 (HY78_15885), as in step 4 of module M00007.
14) D-Ribulose 5-phosphate => D-Ribulose 1,5-bisphosphate. Reaction R01523. No gene is listed for this step.

Reductive citrate cycle (Arnon-Buchanan cycle) (module M00173, partly present)
1) Acetyl-CoA <=> Pyruvate. 2 Reduced ferredoxin + Acetyl-CoA + CO2 + 2 H+ <=> 2 Oxidized ferredoxin + Pyruvate + CoA (R01196, EC 1.2.7.11). Catalysed by 2-oxoglutarate/2-oxoacid ferredoxin oxidoreductase subunit alpha: HY78_09375; 2-oxoglutarate/2-oxoacid ferredoxin oxidoreductase subunit beta: HY78_09370.
2) Pyruvate => Phosphoenolpyruvate. ATP + Pyruvate + H2O <=> AMP + Phosphoenolpyruvate + Orthophosphate (R00199, EC 2.7.9.2). Catalysed by pyruvate, water dikinase: HY78_07815, HY78_24625. Alternatively: Reaction R00206 (HY78_00130, HY78_18120), as in step 2 of module M00169.
3) Phosphoenolpyruvate => Oxaloacetate. Orthophosphate + Oxaloacetate <=> H2O + Phosphoenolpyruvate + CO2 (R00345, EC 4.1.1.31). Catalysed by phosphoenolpyruvate carboxylase: HY78_09890.
4) Oxaloacetate <=> (S)-Malate. Reaction R00342 (HY78_20070), as in step 10 of module M00009.
5) (S)-Malate <=> Fumarate. Reaction R01082 (HY78_01775, HY78_11935), as in step 9 of module M00009.
6) Fumarate <=> Succinate. Reaction R02164 (HY78_20020, HY78_20050, HY78_20010, HY78_20015), as in step 8 of module M00009.
7) Succinate <=> Succinyl-CoA. Reaction R00405 (HY78_20075, HY78_09570), as in step 7 of module M00009.
8) Succinyl-CoA <=> 2-Oxoglutarate. Reaction R01197 (HY78_09375, HY78_09370), as in the alternative to steps 4-5 of module M00009.
9) 2-Oxoglutarate <=> Isocitrate. Reaction R00267 (HY78_25800), as in step 3 of module M00009.
10) Isocitrate => cis-Aconitate. Reaction R01900 (HY78_11855, HY78_11850), as in step 2 of module M00009.
11) cis-Aconitate => Citrate. Reaction R01325 (HY78_11855, HY78_11850), as in step 2 of module M00009.
12) Citrate => (3S)-Citryl-CoA. Reaction R01322. No gene is listed for this step.
13) (3S)-Citryl-CoA => Oxaloacetate + Acetyl-CoA. Reaction R00354. No gene is listed for this step.

Ethylmalonyl pathway (module M00373, partly present)
1) Acetyl-CoA <=> Acetoacetyl-CoA. 2 Acetyl-CoA <=> CoA + Acetoacetyl-CoA (R00238, EC 2.3.1.9). Catalysed by acetyl-CoA C-acetyltransferase: HY78_06090, HY78_06120, HY78_06260, HY78_11025, HY78_16305, HY78_16730, HY78_17625, HY78_17760, HY78_18260, HY78_18395, HY78_21485, HY78_23500, HY78_24790, HY78_26385, HY78_28920.
2) Acetoacetyl-CoA <=> (R)-3-Hydroxybutanoyl-CoA. (R)-3-Hydroxybutanoyl-CoA + NADP+ <=> Acetoacetyl-CoA + NADPH + H+ (R01977, EC 1.1.1.36). Catalysed by acetoacetyl-CoA reductase: HY78_02250.
3) (R)-3-Hydroxybutanoyl-CoA <=> Crotonoyl-CoA. Reaction R03027. No gene is listed for this step.
4) Crotonoyl-CoA => (2S)-Ethylmalonyl-CoA. Reaction R09291. No gene is listed for this step.
5) (2S)-Ethylmalonyl-CoA <=> (2R)-Ethylmalonyl-CoA (R09979, EC 5.1.99.1). Catalysed by methylmalonyl-CoA/ethylmalonyl-CoA epimerase: HY78_11030, HY78_26585.
6) (2R)-Ethylmalonyl-CoA => (2S)-Methylsuccinyl-CoA. Reaction R09292. No gene is listed for this step.
7) (2S)-Methylsuccinyl-CoA => 2-Methylfumaryl-CoA. (2S)-Methylsuccinyl-CoA + Electron-transferring flavoprotein <=> 2-Methylfumaryl-CoA + Reduced electron-transferring flavoprotein (R09293, EC 1.3.8.12). Catalysed by (2S)-methylsuccinyl-CoA dehydrogenase: HY78_18255.
8) 2-Methylfumaryl-CoA <=> L-erythro-3-Methylmalyl-CoA. Reaction R05076. No gene is listed for this step.
9) L-erythro-3-Methylmalyl-CoA <=> Propanoyl-CoA + Glyoxylate. Reaction R00934. No gene is listed for this step.
10) Glyoxylate <=> L-Malyl-CoA. Reaction R00473. No gene is listed for this step.
11) L-Malyl-CoA => (S)-Malate. Reaction R10612. No gene is listed for this step.
12) From the product of step 9: Propanoyl-CoA => (S)-Methylmalonyl-CoA. Reaction R01859 (HY78_11045, HY78_11020), as in step 1 of module M00741.
13) (S)-Methylmalonyl-CoA => (R)-Methylmalonyl-CoA. Reaction R02765 (HY78_11030, HY78_26585), as in step 2 of module M00741.
14) (R)-Methylmalonyl-CoA => Succinyl-CoA. Reaction R00833 (HY78_11035), as in step 3 of module M00741.

Photorespiration (module M00532, partly present)
1) D-Ribulose 1,5-bisphosphate => 2-Phosphoglycolate + 3-Phospho-D-glycerate. Reaction R03140. No gene is listed for this step.
2) 2-Phosphoglycolate => Glycolate. Reaction R01334. No gene is listed for this step.
3) Glycolate + Oxygen => Glyoxylate + Hydrogen peroxide. Reaction R00475. No gene is listed for this step.
4) Hydrogen peroxide => Oxygen. 2 Hydrogen peroxide <=> Oxygen + 2 H2O (R00009, EC 1.11.1.6). Catalysed by catalase: HY78_05600, HY78_26810.
5) From the product of step 3: Glyoxylate + L-Glutamate => 2-Oxoglutarate + Glycine. Glycine + 2-Oxoglutarate <=> Glyoxylate + L-Glutamate (R00372, EC 2.6.1.44). Catalysed by alanine-glyoxylate transaminase / serine-glyoxylate transaminase / serine-pyruvate transaminase: HY78_29925.
  Alternative to step 5: Glyoxylate => Glycine. L-Alanine + Glyoxylate <=> Pyruvate + Glycine (R00369, EC 2.6.1.44). Catalysed by alanine-glyoxylate transaminase / serine-glyoxylate transaminase / serine-pyruvate transaminase: HY78_29925.
6) Glycine => L-Serine. 5,10-Methylenetetrahydrofolate + Glycine + H2O <=> Tetrahydrofolate + L-Serine (R00945, EC 2.1.2.1). Catalysed by glycine hydroxymethyltransferase: glyA (HY78_20920).
7) L-Serine + Glyoxylate <=> Hydroxypyruvate + Glycine (R00588, EC 2.6.1.45). Catalysed by alanine-glyoxylate transaminase / serine-glyoxylate transaminase / serine-pyruvate transaminase: HY78_29925.
8) Hydroxypyruvate => D-Glycerate. Reaction R01388 or R01392. No gene is listed for this step.
9) D-Glycerate => 3-Phospho-D-glycerate. ATP + D-Glycerate <=> ADP + 3-Phospho-D-glycerate (R01514, EC 2.7.1.31). Catalysed by D-glycerate 3-kinase: HY78_16215.
10) From the product of step 7: Glycine => Ammonia. Reaction R01221 (HY78_12035, HY78_12030, HY78_19745, HY78_20090, HY78_22800, HY78_12045, HY78_12040), as in step 4 of module M00621.

Further reactions
  Acetyl-CoA => Malonyl-CoA. ATP + Acetyl-CoA + HCO3- <=> ADP + Orthophosphate + Malonyl-CoA (R00742, EC 6.4.1.2). Catalysed by acetyl-CoA carboxylase, biotin carboxylase subunit: HY78_01645, HY78_18130; acetyl-CoA carboxylase carboxyl transferase subunit alpha: HY78_23575; acetyl-CoA carboxylase carboxyl transferase subunit beta: HY78_11870; acetyl-CoA carboxylase biotin carboxyl carrier protein: HY78_01640, HY78_18125.
  2-Methylfumaryl-CoA <=> 3-Methylfumaryl-CoA (R09283, EC 5.4.1.3). Catalysed by 2-methylfumaryl-CoA isomerase: HY78_18265.
  Crotonoyl-CoA <=> (S)-3-Hydroxybutanoyl-CoA. (S)-3-Hydroxybutanoyl-CoA <=> Crotonoyl-CoA + H2O (R03026, EC 4.2.1.150). Catalysed by short-chain-enoyl-CoA hydratase: HY78_28915.
  (S)-3-Hydroxybutanoyl-CoA <=> Acetoacetyl-CoA. (S)-3-Hydroxybutanoyl-CoA + NAD+ <=> Acetoacetyl-CoA + NADH + H+ (R01975, EC 1.1.1.35). Catalysed by 3-hydroxyacyl-CoA dehydrogenase: HY78_05265, HY78_21465, HY78_22555, HY78_26505.
  beta-D-Glucose 6-phosphate => D-Glucono-1,5-lactone 6-phosphate. beta-D-Glucose 6-phosphate + NAD+ <=> D-Glucono-1,5-lactone 6-phosphate + NADH + H+ (R10907, EC 1.1.1.363). Catalysed by glucose-6-phosphate 1-dehydrogenase: HY78_11055, HY78_17470.
  5,10-Methylenetetrahydromethanopterin => 5-Methyl-5,6,7,8-tetrahydromethanopterin. 5,10-Methylenetetrahydromethanopterin + Reduced coenzyme F420 <=> 5-Methyl-5,6,7,8-tetrahydromethanopterin + Coenzyme F420 (R04464, EC 1.5.98.2). Catalysed by 5,10-methylenetetrahydromethanopterin reductase: HY78_07885, HY78_23075.
  Acetate => Acetyl-CoA. ATP + Acetate + CoA <=> AMP + Diphosphate + Acetyl-CoA (R00235, EC 6.2.1.1). Catalysed by acetyl-CoA synthetase: HY78_06900, HY78_07975, HY78_23255, HY78_28895.
  10-Formyltetrahydrofolate => 5,10-Methenyltetrahydrofolate. 5,10-Methenyltetrahydrofolate + H2O <=> 10-Formyltetrahydrofolate + H+ (R01655, EC 3.5.4.9). Catalysed by methylenetetrahydrofolate dehydrogenase (NADP+) / methenyltetrahydrofolate cyclohydrolase: HY78_11135, HY78_15195, HY78_21820.
  5,10-Methenyltetrahydrofolate => 5,10-Methylenetetrahydrofolate. 5,10-Methylenetetrahydrofolate + NADP+ <=> 5,10-Methenyltetrahydrofolate + NADPH (R01220, EC 1.5.1.5). Catalysed by methylenetetrahydrofolate dehydrogenase (NADP+) / methenyltetrahydrofolate cyclohydrolase: HY78_11135, HY78_15195, HY78_21820.
  5,10-Methylenetetrahydrofolate => 5-Methyltetrahydrofolate. 5-Methyltetrahydrofolate + NAD+ <=> 5,10-Methylenetetrahydrofolate + NADH + H+ (R07168, EC 1.5.1.54). Catalysed by methylenetetrahydrofolate reductase (NADH): HY78_13510.
  3-Oxopropanoate => Acetyl-CoA. 3-Oxopropanoate + CoA + NAD+ <=> Acetyl-CoA + CO2 + NADH + H+ (R00705, EC 1.2.1.18, 1.2.1.27). Catalysed by malonate-semialdehyde dehydrogenase (acetylating) / methylmalonate-semialdehyde dehydrogenase: HY78_17315, HY78_23395.
  3-Oxopropanoate => Acetyl-CoA. 3-Oxopropanoate + CoA + NADP+ <=> Acetyl-CoA + CO2 + NADPH + H+ (R00706, EC 1.2.1.18). Catalysed by malonate-semialdehyde dehydrogenase (acetylating) / methylmalonate-semialdehyde dehydrogenase: HY78_17315, HY78_23395.
  2-Dehydro-3-deoxy-D-gluconate => 2-Dehydro-3-deoxy-6-phospho-D-gluconate. ATP + 2-Dehydro-3-deoxy-D-gluconate <=> ADP + 2-Dehydro-3-deoxy-6-phospho-D-gluconate (R01541, EC 2.7.1.45). Catalysed by 2-dehydro-3-deoxygluconokinase: HY78_16120, HY78_17090.
  Oxaloacetate => Phosphoenolpyruvate. ATP + Oxaloacetate <=> ADP + Phosphoenolpyruvate + CO2 (R00341, EC 4.1.1.49). Catalysed by phosphoenolpyruvate carboxykinase (ATP): HY78_24815, HY78_26080.
  D-Ribose 5-phosphate <=> 5-Phospho-alpha-D-ribose 1-diphosphate. ATP + D-Ribose 5-phosphate <=> AMP + 5-Phospho-alpha-D-ribose 1-diphosphate (R01049, EC 2.7.6.1). Catalysed by ribose-phosphate pyrophosphokinase: HY78_08255, HY78_13325, HY78_24700, HY78_28245.
  Pyruvate => Acetyl-CoA. Pyruvate + CoA + NAD+ <=> Acetyl-CoA + CO2 + NADH + H+ (R00209, EC 1.2.1.104). Catalysed by pyruvate dehydrogenase E1 component subunit alpha: HY78_20445; pyruvate dehydrogenase E1 component subunit beta: HY78_20440; pyruvate dehydrogenase E1 component: HY78_20745; dihydrolipoyl dehydrogenase: HY78_19745, HY78_20090, HY78_22800; pyruvate dehydrogenase E2 component (dihydrolipoyllysine-residue acetyltransferase): HY78_14185, HY78_21315.
  (S)-3-Hydroxybutanoyl-CoA <=> Acetoacetyl-CoA. (S)-3-Hydroxybutanoyl-CoA + NADP+ <=> Acetoacetyl-CoA + NADPH + H+ (R01976, EC 1.1.1.157). Catalysed by 3-hydroxybutyryl-CoA dehydrogenase: HY78_11000, HY78_18160, HY78_18240, HY78_22945, HY78_23020.
  2-Oxoglutarate => Succinyl-CoA. 2-Oxoglutarate + CoA + NAD+ <=> Succinyl-CoA + CO2 + NADH + H+ (R08549, EC 1.2.1.105). Catalysed by 2-oxoglutarate dehydrogenase E1 component: HY78_20080; dihydrolipoyl dehydrogenase: HY78_19745, HY78_20090, HY78_22800; 2-oxoglutarate dehydrogenase E2 component (dihydrolipoamide succinyltransferase): HY78_20085, HY78_22890.
  alpha-D-Glucose 6-phosphate <=> beta-D-Fructose 6-phosphate (R02740, EC 5.3.1.9). Catalysed by glucose-6-phosphate isomerase: HY78_11895.
  L-Serine => Ammonia + Pyruvate. L-Serine <=> Pyruvate + Ammonia (R00220, EC 4.3.1.17, 4.3.1.19). Catalysed by L-serine dehydratase: HY78_10360; threonine dehydratase: HY78_13545, HY78_18015, HY78_24180, HY78_24210.
  Formate => CO2. Formate + NAD+ <=> H+ + CO2 + NADH (R00519, EC 1.17.1.9). Catalysed by formate dehydrogenase major subunit: HY78_19185; formate dehydrogenase iron-sulfur subunit: HY78_19180; formate dehydrogenase subunit delta: HY78_19190; formate dehydrogenase subunit gamma: HY78_19175.
  Formaldehyde => Formate. S-Formylglutathione + H2O <=> Formate + Glutathione (R00527, EC 3.1.2.12). Catalysed by S-formylglutathione hydrolase: HY78_20690.
  Formaldehyde => Formate. S-(Hydroxymethyl)glutathione + NAD+ <=> S-Formylglutathione + NADH + H+ (R06983, EC 1.1.1.284). Catalysed by S-(hydroxymethyl)glutathione dehydrogenase / alcohol dehydrogenase: HY78_15070, HY78_15615, HY78_20680.
  Formamide => Formate + Ammonia. Formamide + H2O <=> Formate + Ammonia (R00524, EC 3.5.1.49). Catalysed by formamidase: HY78_21690.
  Links beta-D-Glucose and D-Glucono-1,5-lactone. beta-D-Glucose + NAD+ <=> D-Glucono-1,5-lactone + NADH + H+ (R01520, EC 1.1.1.47). Catalysed by glucose 1-dehydrogenase: HY78_23210.
  Links beta-D-Glucose and D-Glucono-1,5-lactone. beta-D-Glucose + NADP+ <=> D-Glucono-1,5-lactone + NADPH + H+ (R01521, EC 1.1.1.47). Catalysed by glucose 1-dehydrogenase: HY78_23210.

Modules complete in this genome
  Serine biosynthesis, glycerate-3P => serine (M00020)
  Cysteine biosynthesis, serine => cysteine (M00021)
  Citrate cycle, first carbon oxidation, oxaloacetate => 2-oxoglutarate (M00010)
  Citrate cycle, second carbon oxidation, 2-oxoglutarate => oxaloacetate (M00011)
  Glyoxylate cycle (M00012)
  Glycolysis, core module involving three-carbon compounds (M00002)
  PRPP biosynthesis, ribose-5P => PRPP (M00005)
  Glycolysis (Embden-Meyerhof pathway), glucose => pyruvate (M00001)
  Pentose phosphate pathway, non-oxidative phase, fructose-6P => ribose-5P (M00007)
  Entner-Doudoroff pathway, glucose-6P => glyceraldehyde-3P + pyruvate (M00008)
  Citrate cycle (TCA cycle, Krebs cycle) (M00009)
  Propanoyl-CoA metabolism, propanoyl-CoA => succinyl-CoA (M00741)
  Glycine cleavage system (M00621)
  Phosphate acetyltransferase-acetate kinase pathway, acetyl-CoA => acetate (M00579)
  CAM (Crassulacean acid metabolism), dark (M00168)
  Pyruvate oxidation, pyruvate => acetyl-CoA (M00307)
  CAM (Crassulacean acid metabolism), light (M00169)
  Methylcitrate cycle (M00982)
